Amino Acid Metabolism in an organism or community that the file does not name
Subsystem of iGC535_HCO3High (cristalzucsd/Nitrosomonaseuropaea), a genome-scale metabolic model of an organism or community that the file does not name. It holds 3 reactions and 2 genes.
The model file names no subsystems; reactions are grouped by the subsystem or pathway that their identifiers have in BiGG, VMH, KEGG or MetaCyc, so a group may be only a fragment of its pathway.

- Acetyl-CoA + 2-Oxoglutarate + H2O => CoA + H+ + 2 Hydroxybutane 1 2 4 tricarboxylate in the cytosol. Homocitrate synthase, encoded by ALW85_RS06875.
- N2-Acetyl-L-ornithine + L-Glutamate <=> N-Acetyl-L-glutamate + Ornithine in the cytosol. Ornithine transacetylase (EC 2.3.1.35), encoded by ALW85_RS11565.
- O-Phospho-L-serine + L-Threonine => L-Serine + L-Threonine O-3-phosphate in the cytosol. Threonine phosphotransferase, no gene assigned.

Genes: ALW85_RS06875, ALW85_RS11565